One subsystem of AGORA2 Campylobacter jejuni subsp jejuni 86605, a genome-scale metabolic model of Campylobacter jejuni subsp jejuni 86605, version 2.01: 11 reactions and 2 genes.

reaction | equation | compartment | EC | gene rule | PMID
adenosylcobinamide amidohydrolase | adenosyl-cobyric acid + 1-Aminopropan-2-ol ⇌ Adenosyl cobinamide + H2O | cytosol | 3.5.1.90 | WP_002859688.1 | -
Adenosyl cobinamide kinase | Adenosyl cobinamide + ATP → Adenosyl cobinamide phosphate + ADP + H+ | cytosol | 2.7.1.156 | - | -
Adenosyl cobinamide phosphate guanyltransferase | Adenosyl cobinamide phosphate + GTP + H+ → Adenosine-GDP-cobinamide + Diphosphate | cytosol | 2.7.1.156 | - | -
Adenosylcobalamin 5-phosphate synthase | Adenosine-GDP-cobinamide + N1-(alpha-D-ribosyl)-5,6-dimethylbenzimidazole → Adenosylcobalamin + GMP + H+ | cytosol | 3.1.3.73 | - | -
Cobinamide adenyltransferase | ATP + Cobinamide + H+ ⇌ Adenosyl cobinamide + triphosphate(5-) | cytosol | 2.5.1.17 | - | -
Oxygen Independent coproporphyrinogen-III oxidase | 2 S-Adenosyl-L-methionine + Coproporphyrinogen III → 2 CO2 + 2 5-Deoxyadenosine + 2 L-methionine + Protoporphyrinogen IX | cytosol | 1.3.99.22 | CJE13_RS00515 | -
protoporphyrinogen oxidase (anaerobic) | 3 Fumarate + Protoporphyrinogen IX → Protoporphyrin + 3 Succinate | cytosol | 1.3.3.4 | - | -
alpha-ribazole 5-phosphate phosphatase | N1-(5-Phospho-alpha-D-ribosyl)-5,6-dimethylbenzimidazole + H2O → phosphate + N1-(alpha-D-ribosyl)-5,6-dimethylbenzimidazole | cytosol | 3.1.3.- | - | -
uroporphyrinogen methyltransferase | 2 S-Adenosyl-L-methionine + Uroporphyrinogen III → 2 S-Adenosyl-L-homocysteine + dihydrosirohydrochlorin + H+ | cytosol | 2.1.1.107 | - | -
sirohydrochlorin dehydrogenase (NAD) | dihydrosirohydrochlorin + NAD+ → H+ + NADH + sirohydrochlorin | cytosol | 1.3.1.76, 2.1.1.107 | - | -
sirohydrochlorin ferrochelatase | Fe2+ + sirohydrochlorin → 3 H+ + Siroheme | cytosol | 2.1.1.107, 1.3.1.76, 4.99.1.4 | - | -

Genes: WP_002859688.1, CJE13_RS00515

Subsystem: Vitamin B12 metabolism